Reactions with no subsystem in Bacteroides intestinalis 341, DSM 17393
Subsystem of AGORA 1.03 Bacteroides intestinalis 341, DSM 17393, a genome-scale metabolic model of Bacteroides intestinalis 341, DSM 17393. It holds 11 reactions and 24 genes.

- ADP [cytosol] + 4 H+ [extracellular space] + phosphate [cytosol] -> ATP [cytosol] + H2O [cytosol] + 3 H+ [cytosol]. ATP synthase (four protons for one ATP), encoded by 471870.8.peg.2136 and 471870.8.peg.2137 and 471870.8.peg.2138 and 471870.8.peg.2139 and 471870.8.peg.2140 and 471870.8.peg.2141 and 471870.8.peg.2143 and 471870.8.peg.2144.
- 2 H+ [cytosol] + 0.5 O2 [cytosol] + Ubiquinol-8 [cytosol] -> H2O [cytosol] + 2 H+ [extracellular space] + Ubiquinone-8 [cytosol]. cytochrome oxidase bd (ubiquinol-8: 2 protons), encoded by (471870.8.peg.2470 and 471870.8.peg.2471) or 471870.8.peg.887.
- Reduced ferredoxin -> Oxidized ferredoxin + Hydrogen in the cytosol. hydrogen:ferredoxin oxidoreductase, no gene assigned.
- Hydrogen [cytosol] + 2 H+ [cytosol] + Ubiquinone-8 [cytosol] -> 2 H+ [extracellular space] + Ubiquinol-8 [cytosol]. hydrogenase (ubiquinone-8: 2 protons), encoded by 471870.8.peg.2471.
- H+ + NADH + Ubiquinone-8 -> NAD+ + Ubiquinol-8 in the cytosol. NADH dehydrogenase (ubiquinone-8 ), encoded by 471870.8.peg.2027 or 471870.8.peg.3225.
- 4.5 H+ [cytosol] + NADH [cytosol] + Ubiquinone-8 [cytosol] -> 3.5 H+ [extracellular space] + NAD+ [cytosol] + Ubiquinol-8 [cytosol]. NADH dehydrogenase (ubiquinone-8 & 3.5 protons) (EC 1.6.5.3), encoded by 471870.8.peg.4233 and 471870.8.peg.4234 and 471870.8.peg.4235 and 471870.8.peg.4236 and 471870.8.peg.4237 and 471870.8.peg.4238 and 471870.8.peg.4239 and 471870.8.peg.4240 and 471870.8.peg.4241 and 471870.8.peg.4242.
- 2-Demethylmenaquinone 8 + H+ + NADH -> 2-Demethylmenaquinol 8 + NAD+ in the cytosol. NADH dehydrogenase (demethylmenaquinone-8 & 0 protons), encoded by 471870.8.peg.2027 or 471870.8.peg.3225.
- 6 Ferricytochrome c + 2 H2O + Ammonium <-> 6 Ferrocytochrome C + 8 H+ + Nitrite in the cytosol. Cytochrome c nitrite reductase, encoded by 471870.8.peg.3374.
- 0.0078094 acyl carrier protein + 0.029088 Peptidoglycan polymer (n subunits) + 0.50006 L-alanine + 0.0078094 S-Adenosyl-L-methionine + 0.28827 L-argininium(1+) + 0.23468 L-asparagine + 0.23468 L-aspartate(1-) + 40.1701 ATP + 0.0078094 calcium(2+) + 0.0078094 Chloride + 0.0078094 CoA + 0.0078094 Co2+ + 0.029088 core oligosaccharide lipid A + 0.12988 CTP + 0.0078094 Cu2+ + 0.08898 L-cysteine + 0.011747 dATP + 0.011747 dCTP + 0.011747 dGTP + DNA replication + 0.011747 dTTP + 0.0078094 FAD + 0.0078094 Fe2+ + 0.0078094 Fe3+ + 0.25601 L-glutamine + 0.25601 L-glutamate(1-) + 0.5958 Glycine + 0.2091 GTP + 34.7965 H2O + 0.092623 L-histidine + 0.28255 L-isoleucine + 0.0078094 potassium + 0.43866 L-leucine + 0.33355 L-lysinium(1+) + 0.14934 L-methionine + 0.0078094 magnesium + 0.0078094 Mn2+ + 0.0078094 NAD+ + 0.0078094 NADP+ + 0.18056 L-phenylalanine + 0.21543 L-proline + Protein biosynthesis + 0.0078094 Pyridoxal 5-phosphate + 0.0078094 Riboflavin + RNA transcription + 0.2097 L-serine + 0.0078094 sulfate + 0.24665 L-threonine + 0.055157 L-tryptophan + 0.13425 L-tyrosine + 0.029088 Undecaprenyl diphosphate + 0.14027 UTP + 0.4116 L-valine + 0.0078094 Zinc -> 0.029088 Peptidoglycan polymer (n-1 subunits) + 40 ADP + 0.0078094 apoprotein + Produced biomass + 40 H+ + 39.9922 phosphate + 0.6024 Diphosphate in the cytosol. biomass536, no gene assigned.
- 2 H+ [cytosol] + Menaquinol 8 [cytosol] + 0.5 O2 [cytosol] -> H2O [cytosol] + 2 H+ [extracellular space] + Menaquinone 8 [cytosol]. cytochrome oxidase bd (menaquinol-8: 2 protons), encoded by (471870.8.peg.2470 and 471870.8.peg.2471) or 471870.8.peg.887.
- H+ + Menaquinone 8 + NADH -> Menaquinol 8 + NAD+ in the cytosol. NADH dehydrogenase (menaquinone-8 & 0 protons), encoded by 471870.8.peg.2027 or 471870.8.peg.3225.